# Bacterial invasion of epithelial cells - Listeria ivanovii WSLC3009
KEGG pathway liw05100
Organism: Listeria ivanovii WSLC3009 (Prokaryotes > Bacteria > Bacilli > Listeria)
Projected from a reference pathway through KEGG orthologs, so not all of it need apply to this organism.
Only part of this genome's gene assignments is listed here.
Class: Human Diseases > Infectious disease: bacterial

Many pathogenic bacteria can invade phagocytic and non-phagocytic cells and colonize them intracellularly, then become disseminated to other cells. Invasive bacteria induce their own uptake by non-phagocytic host cells (e.g. epithelial cells) using two mechanisms referred to as zipper model and trigger model. Listeria, Staphylococcus, Streptococcus, and Yersinia are examples of bacteria that enter using the zipper model. These bacteria express proteins on their surfaces that interact with cellular receptors, initiating signalling cascades that result in close apposition of the cellular membrane around the entering bacteria. Shigella and Salmonella are the examples of bacteria entering cells using the trigger model. These bacteria use type III secretion systems to inject protein effectors that interact with the actin cytoskeleton.

## Genes
* AX25_02145: internalin A [K13730]
* AX25_06370: N-acetylmuramoyl-L-alanine amidase [K13731]
